A KEGG organism pathway
Organism: Neisseria meningitidis M01-240149 (serogroup B) (Prokaryotes > Bacteria > Betaproteobacteria > Neisseria)
Derived from the reference map by orthology, which does not show that the pathway is active here.

## Reaction sequence 1
1) ADP => dADP. dADP + Thioredoxin disulfide + H2O <=> Thioredoxin + ADP (R02017, EC 1.17.4.1). Catalysed by ribonucleoside-diphosphate reductase alpha chain: NMBM01240149_0860; ribonucleoside-diphosphate reductase beta chain: NMBM01240149_0863.
2) dADP <=> dATP. ATP + dADP <=> ADP + dATP (R01137, EC 2.7.4.6). Catalysed by nucleoside-diphosphate kinase: NMBM01240149_0846.
3) New starting compound: GDP => dGDP. dGDP + Thioredoxin disulfide + H2O <=> GDP + Thioredoxin (R02019, EC 1.17.4.1). Catalysed by ribonucleoside-diphosphate reductase alpha chain: NMBM01240149_0860; ribonucleoside-diphosphate reductase beta chain: NMBM01240149_0863.
4) dGDP <=> dGTP. ATP + dGDP <=> ADP + dGTP (R01857, EC 2.7.4.6). Catalysed by nucleoside-diphosphate kinase: NMBM01240149_0846.
5) New starting compound: CDP => dCDP. dCDP + Thioredoxin disulfide + H2O <=> Thioredoxin + CDP (R02024, EC 1.17.4.1). Catalysed by ribonucleoside-diphosphate reductase alpha chain: NMBM01240149_0860; ribonucleoside-diphosphate reductase beta chain: NMBM01240149_0863.
6) dCDP <=> dCTP. ATP + dCDP <=> ADP + dCTP (R02326, EC 2.7.4.6). Catalysed by nucleoside-diphosphate kinase: NMBM01240149_0846.
7) New starting compound: UDP <=> dUDP. dUDP + Thioredoxin disulfide + H2O <=> Thioredoxin + UDP (R02018, EC 1.17.4.1). Catalysed by ribonucleoside-diphosphate reductase alpha chain: NMBM01240149_0860; ribonucleoside-diphosphate reductase beta chain: NMBM01240149_0863.
8) dUDP <=> dUTP. ATP + dUDP <=> ADP + dUTP (R02331, EC 2.7.4.6). Catalysed by nucleoside-diphosphate kinase: NMBM01240149_0846.

## Reaction sequence 2
1) UDP <=> dUDP. Reaction R02018 (NMBM01240149_0860, NMBM01240149_0863), as in step 7 of reaction sequence 1.
2) dUDP <=> dUTP. Reaction R02331 (NMBM01240149_0846), as in step 8 of reaction sequence 1.
3) dUTP => dUMP. dUTP + H2O <=> dUMP + Diphosphate (R02100, EC 3.6.1.23). Catalysed by dUTP diphosphatase: NMBM01240149_1197.
4) dUMP => dTMP. dUMP + 5,10-Methylenetetrahydrofolate <=> Dihydrofolate + dTMP (R02101, EC 2.1.1.45). Catalysed by thymidylate synthase: thyA (NMBM01240149_0478).
5) dTMP => dTDP. ATP + dTMP <=> ADP + dTDP (R02094, EC 2.7.4.9). Catalysed by dTMP kinase: tmk (NMBM01240149_1423).
6) dTDP <=> dTTP. ATP + dTDP <=> ADP + dTTP (R02093, EC 2.7.4.6). Catalysed by nucleoside-diphosphate kinase: NMBM01240149_0846.

## Reaction sequence 3
1) IMP => Xanthosine 5'-phosphate. IMP + NAD+ + H2O <=> Xanthosine 5'-phosphate + NADH + H+ (R01130, EC 1.1.1.205). Catalysed by IMP dehydrogenase: guaB (NMBM01240149_0965).
2) Xanthosine 5'-phosphate => GMP. ATP + Xanthosine 5'-phosphate + Ammonia <=> AMP + Diphosphate + GMP (R01230, EC 6.3.5.2). Catalysed by GMP synthase (glutamine-hydrolysing): NMBM01240149_0271. Alternatively: ATP + Xanthosine 5'-phosphate + L-Glutamine + H2O <=> AMP + Diphosphate + GMP + L-Glutamate (R01231, EC 6.3.5.2). Catalysed by GMP synthase (glutamine-hydrolysing): NMBM01240149_0271.
3) GMP <=> GDP. ATP + GMP <=> ADP + GDP (R00332, EC 2.7.4.8). Catalysed by guanylate kinase: gmk (NMBM01240149_0523).
4) GDP <=> GTP. ATP + GDP <=> ADP + GTP (R00330, EC 2.7.4.6). Catalysed by nucleoside-diphosphate kinase: NMBM01240149_0846.

## Reaction sequence 4
1) UMP <=> UDP. ATP + UMP <=> ADP + UDP (R00158, EC 2.7.4.22). Catalysed by uridylate kinase: pyrH (NMBM01240149_2006).
2) UDP <=> UTP. ATP + UDP <=> ADP + UTP (R00156, EC 2.7.4.6). Catalysed by nucleoside-diphosphate kinase: NMBM01240149_0846.
3) UTP => CTP. ATP + UTP + Ammonia <=> ADP + Orthophosphate + CTP (R00571, EC 6.3.4.2). Catalysed by CTP synthase: pyrG (NMBM01240149_0627). Alternatively: ATP + UTP + L-Glutamine + H2O <=> ADP + Orthophosphate + CTP + L-Glutamate (R00573, EC 6.3.4.2). Catalysed by CTP synthase: pyrG.
4) CTP <=> CDP. ATP + CDP <=> ADP + CTP (R00570, EC 2.7.4.6). Catalysed by nucleoside-diphosphate kinase: NMBM01240149_0846.

## Reaction sequence 5
1) IMP => N6-(1,2-Dicarboxyethyl)-AMP. GTP + IMP + L-Aspartate <=> GDP + Orthophosphate + N6-(1,2-Dicarboxyethyl)-AMP (R01135, EC 6.3.4.4). Catalysed by adenylosuccinate synthase: purA (NMBM01240149_1277).
2) N6-(1,2-Dicarboxyethyl)-AMP => AMP. N6-(1,2-Dicarboxyethyl)-AMP <=> Fumarate + AMP (R01083, EC 4.3.2.2). Catalysed by adenylosuccinate lyase: purB (NMBM01240149_1802).
3) AMP <=> ADP. ATP + AMP <=> 2 ADP (R00127, EC 2.7.4.3). Catalysed by adenylate kinase: NMBM01240149_1269.
4) ADP <=> ATP. ATP + NDP <=> ADP + Nucleoside triphosphate (R00331, EC 2.7.4.6). Catalysed by nucleoside-diphosphate kinase: NMBM01240149_0846.

## Reaction sequence 6 (genes listed for only part of it)
1) AMP => IMP. Reaction R00181. No gene is listed for this step.
2) IMP => Inosine. IMP + H2O <=> Inosine + Orthophosphate (R01126, EC 3.1.3.5). Catalysed by 5'/3'-nucleotidase: surE (NMBM01240149_0685).
3) From the substrate of step 1: AMP => Adenosine. AMP + H2O <=> Adenosine + Orthophosphate (R00183, EC 3.1.3.5). Catalysed by 5'/3'-nucleotidase: surE.
4) Adenosine => Inosine. Adenosine + H2O <=> Inosine + Ammonia (R01560, EC 3.5.4.4). Catalysed by purine-nucleoside/S-methyl-5'-thioadenosine phosphorylase / adenosine deaminase: NMBM01240149_1387.
5) Inosine <=> Hypoxanthine. Inosine + Orthophosphate <=> Hypoxanthine + alpha-D-Ribose 1-phosphate (R01863, EC 2.4.2.1). Catalysed by purine-nucleoside/S-methyl-5'-thioadenosine phosphorylase / adenosine deaminase: NMBM01240149_1387.
6) Hypoxanthine => Xanthine. Reaction R01768 or R01769. No gene is listed for this step.
7) Xanthine => Urate. Reaction R02103 or R02107. No gene is listed for this step.

## Reaction sequence 7 (genes listed for only part of it)
1) GMP => Guanosine. GMP + H2O <=> Guanosine + Orthophosphate (R01227, EC 3.1.3.5). Catalysed by 5'/3'-nucleotidase: surE.
2) Guanosine <=> Guanine. Guanosine + Orthophosphate <=> Guanine + alpha-D-Ribose 1-phosphate (R02147, EC 2.4.2.1). Catalysed by purine-nucleoside/S-methyl-5'-thioadenosine phosphorylase / adenosine deaminase: NMBM01240149_1387.
3) Guanine => Xanthine. Reaction R01676. No gene is listed for this step.
4) Xanthine => Urate. Reaction R02103 or R02107. No gene is listed for this step.

## Further reactions
Adenine <=> AMP. AMP + Diphosphate <=> Adenine + 5-Phospho-alpha-D-ribose 1-diphosphate (R00190, EC 2.4.2.7). Catalysed by adenine phosphoribosyltransferase: apt (NMBM01240149_0522).
Hypoxanthine => IMP. IMP + Diphosphate <=> Hypoxanthine + 5-Phospho-alpha-D-ribose 1-diphosphate (R01132, EC 2.4.2.8). Catalysed by hypoxanthine phosphoribosyltransferase: NMBM01240149_0135.
dGMP => Deoxyguanosine. dGMP + H2O <=> Deoxyguanosine + Orthophosphate (R01968, EC 3.1.3.5). Catalysed by 5'/3'-nucleotidase: surE.
Guanine => GMP. GMP + Diphosphate <=> Guanine + 5-Phospho-alpha-D-ribose 1-diphosphate (R01229, EC 2.4.2.8). Catalysed by hypoxanthine phosphoribosyltransferase: NMBM01240149_0135.
dGMP <=> dGDP. ATP + dGMP <=> ADP + dGDP (R02090, EC 2.7.4.8). Catalysed by guanylate kinase: gmk.
Uracil => UMP. UMP + Diphosphate <=> Uracil + 5-Phospho-alpha-D-ribose 1-diphosphate (R00966, EC 2.4.2.9). Catalysed by uracil phosphoribosyltransferase: upp (NMBM01240149_1314).
UMP => Uridine. UMP + H2O <=> Uridine + Orthophosphate (R00963, EC 3.1.3.5). Catalysed by 5'/3'-nucleotidase: surE.
CMP => Cytidine. CMP + H2O <=> Cytidine + Orthophosphate (R00511, EC 3.1.3.5). Catalysed by 5'/3'-nucleotidase: surE.
CMP <=> CDP. ATP + CMP <=> ADP + CDP (R00512, EC 2.7.4.25). Catalysed by CMP/dCMP kinase: cmk (NMBM01240149_0853).
dUMP => dUDP. ATP + dUMP <=> ADP + dUDP (R02098, EC 2.7.4.9). Catalysed by dTMP kinase: tmk.
dUMP => Deoxyuridine. dUMP + H2O <=> Deoxyuridine + Orthophosphate (R02102, EC 3.1.3.5). Catalysed by 5'/3'-nucleotidase: surE.
dCMP => Deoxycytidine. dCMP + H2O <=> Deoxycytidine + Orthophosphate (R01664, EC 3.1.3.5). Catalysed by 5'/3'-nucleotidase: surE.
dCMP <=> dCDP. ATP + dCMP <=> ADP + dCDP (R01665, EC 2.7.4.25). Catalysed by CMP/dCMP kinase: cmk.
dCTP => dUTP. dCTP + H2O <=> dUTP + Ammonia (R02325, EC 3.5.4.13). Catalysed by dCTP deaminase: dcd (NMBM01240149_1248).
dTMP => Thymidine. dTMP + H2O <=> Thymidine + Orthophosphate (R01569, EC 3.1.3.5). Catalysed by 5'/3'-nucleotidase: surE.
dTTP => dTMP. dTTP + H2O <=> dTMP + Diphosphate (R11323, EC 3.6.1.-). Catalysed by nucleoside triphosphate pyrophosphatase: NMBM01240149_1497.
Adenosine <=> Adenine. Adenosine + Orthophosphate <=> Adenine + alpha-D-Ribose 1-phosphate (R01561, EC 2.4.2.1). Catalysed by purine-nucleoside/S-methyl-5'-thioadenosine phosphorylase / adenosine deaminase: NMBM01240149_1387.
Xanthine => Xanthosine 5'-phosphate. Xanthosine 5'-phosphate + Diphosphate <=> Xanthine + 5-Phospho-alpha-D-ribose 1-diphosphate (R02142, EC 2.4.2.8). Catalysed by hypoxanthine phosphoribosyltransferase: NMBM01240149_0135.
Xanthosine 5'-phosphate => Xanthosine. Xanthosine 5'-phosphate + H2O <=> Xanthosine + Orthophosphate (R02719, EC 3.1.3.5). Catalysed by 5'/3'-nucleotidase: surE.
UTP => UMP. UTP + H2O <=> UMP + Diphosphate (R00662, EC 3.6.1.-). Catalysed by nucleoside triphosphate pyrophosphatase: NMBM01240149_1497.
CTP => CMP. CTP + H2O <=> CMP + Diphosphate (R00515, EC 3.6.1.-). Catalysed by nucleoside triphosphate pyrophosphatase: NMBM01240149_1497.
XTP => Xanthosine 5'-phosphate. XTP + H2O <=> Xanthosine 5'-phosphate + Diphosphate (R02720, EC 3.6.1.66). Catalysed by XTP/dITP diphosphohydrolase: rdgB (NMBM01240149_1458).
dIDP <=> dITP. ATP + dIDP <=> ADP + dITP (R03530, EC 2.7.4.6). Catalysed by nucleoside-diphosphate kinase: NMBM01240149_0846.
dITP => 2'-Deoxyinosine 5'-phosphate. dITP + H2O <=> 2'-Deoxyinosine 5'-phosphate + Diphosphate (R03531, EC 3.6.1.66). Catalysed by XTP/dITP diphosphohydrolase: rdgB.
2'-Deoxyinosine 5'-phosphate => Deoxyinosine. 2'-Deoxyinosine 5'-phosphate + H2O <=> Deoxyinosine + Orthophosphate (R12958, EC 3.1.3.5). Catalysed by 5'/3'-nucleotidase: surE.
IDP <=> ITP. ATP + IDP <=> ADP + ITP (R00722, EC 2.7.4.6). Catalysed by nucleoside-diphosphate kinase: NMBM01240149_0846.
dAMP <=> dADP. ATP + dAMP <=> ADP + dADP (R01547, EC 2.7.4.3). Catalysed by adenylate kinase: NMBM01240149_1269.
dAMP => Deoxyadenosine. dAMP + H2O <=> Deoxyadenosine + Orthophosphate (R02088, EC 3.1.3.5). Catalysed by 5'/3'-nucleotidase: surE.

Name of this pathway: Nucleotide metabolism - Neisseria meningitidis M01-240149 (serogroup B)
KEGG pathway nmm01232
Class: Pathway map

## Modules complete in this genome
Adenine ribonucleotide biosynthesis, IMP => ADP,ATP (M00049)
Guanine ribonucleotide biosynthesis, IMP => GDP,GTP (M00050)
Pyrimidine ribonucleotide biosynthesis, UMP => UDP/UTP,CDP/CTP (M00052)
Deoxyribonucleotide biosynthesis, ADP/GDP/CDP/UDP => dATP/dGTP/dCTP/dUTP (M00053)
Pyrimidine deoxyribonucleotide biosynthesis, UDP => dTTP (M00938)
